Organism: Pseudomonas aeruginosa
Category: Metabolite Pathway / Metabolic
Propagated by homology from SMP0001277

## Description
Phospholipids are membrane components in P. aeruginosa. All phospholipids contain sn-glycerol-3-phosphate esterified with fatty acids at the sn-1 and sn-2 positions. The reaction starts from a glycerone phosphate (dihydroxyacetone phosphate) produced in glycolysis. The glycerone phosphate is transformed into an sn-glycerol 3-phosphate (glycerol 3 phosphate) by NADPH-driven glycerol-3-phosphate dehydrogenase. sn-Glycerol 3-phosphate is transformed to a 1-acyl-sn-glycerol 3-phosphate (lysophosphatidic acid). This can be achieved by an sn-glycerol-3-phosphate acyltransferase that interacts either with a long-chain acyl-CoA or with an acyl-[acp]. The 1-acyl-sn-glycerol 3-phosphate is transformed into a 1,2-diacyl-sn-glycerol 3-phosphate (phosphatidic acid) through a 1-acylglycerol-3-phosphate O-acyltransferase. This compound is then converted into a CPD-diacylglycerol through a CTP phosphatidate cytididyltransferase. CPD-diacylglycerol can be transformed either into an L-1-phosphatidylserine or an L-1-phosphatidylglycerol-phosphate through a phosphatidylserine synthase or a phosphatidylglycerophosphate synthase, respectively. The L-1-phosphatidylserine transforms into L-1-phosphatidylethanolamine through a phosphatidylserine decarboxylase. On the other hand, L-1-phosphatidylglycerol-phosphate gets transformed into an L-1-phosphatidyl-glycerol through a phosphatidylglycerophosphatase. These 2 products combine to produce a cardiolipin and an ethanolamine. The L-1 phosphatidyl-glycerol can also interact with cardiolipin synthase resulting in a glycerol and a cardiolipin.

## Reactions
1. Dihydroxyacetone phosphate + Hydrogen Ion + NADPH => NADP + Glycerol 3-phosphate; catalysed by glycerol-3-phosphate dehydrogenase (aerobic); EC 1.1.1.94
2. acyl-[acp] + Glycerol 3-phosphate => a holo-[acyl-carrier protein] + LPA(16:0/0:0); catalysed by Glycerol-3-phosphate acyltransferase (plsB); EC 2.3.1.15
3. LPA(16:0/0:0) + acyl-[acp] => a holo-[acyl-carrier protein] + PA(16:0/16:0); EC 2.3.1.51
4. Cytidine triphosphate + Hydrogen Ion + PA(16:0/16:0) => Pyrophosphate + CDP-DG(16:0/16:0)
5. L-Serine + CDP-DG(16:0/16:0) => Cytidine monophosphate + Hydrogen Ion + PS(16:0/16:0)
6. Hydrogen Ion + PS(16:0/16:0) => PE(16:0/16:0) + Carbon dioxide; catalysed by Phosphatidylserine decarboxylase proenzyme (psd)
7. Palmityl-CoA + LPA(16:0/0:0) => Coenzyme A + PA(16:0/16:0)
8. Palmityl-CoA + Glycerol 3-phosphate => Coenzyme A + LPA(16:0/0:0); catalysed by Glycerol-3-phosphate acyltransferase (plsB)
9. Glycerol 3-phosphate + CDP-DG(16:1(9Z)/15:0cycw5) => Cytidine monophosphate + PGP(16:1(9Z)/15:0cycw5) + Hydrogen Ion; EC 2.7.8.5
10. Water + PGP(16:1(9Z)/15:0cycw5) => PG(16:1(9Z)/15:0cycw5) + Phosphate; catalysed by phosphatidylglycerophosphatase
11. PG(16:0/16:0) + PG(16:1(9Z)/15:0cycw5) => Glycerol + CL(16:0/16:0/16:1(9Z)/15:0cycw5); catalysed by cardiolipin synthase (clsA); EC 2.7.8.-
12. PE(16:0/16:0) + PG(16:1(9Z)/15:0cycw5) => Ethanolamine + CL(16:0/16:0/16:1(9Z)/15:0cycw5)

## Linked pathways
Glycolysis and Pyruvate Dehydrogenase (SMP0000807) via Dihydroxyacetone phosphate

## Proteins
Cardiolipin synthase A (clsA, B7V5T6); acyl-[acp]; Phosphatidylserine decarboxylase proenzyme (psd, A6VD70); Glycerol-3-phosphate acyltransferase (plsB, B7V2U0)

## Metabolites
CDP-DG(16:0/16:0); CDP-DG(16:1(9Z)/15:0cycw5); CL(16:0/16:0/16:1(9Z)/15:0cycw5); Carbon dioxide; Coenzyme A; Cytidine monophosphate; Cytidine triphosphate; Dihydroxyacetone phosphate; Ethanolamine; Glycerol; Glycerol 3-phosphate; Hydrogen Ion; L-Serine; LPA(16:0/0:0); NADP; NADPH; PA(16:0/16:0); PE(16:0/16:0); PG(16:0/16:0); PG(16:1(9Z)/15:0cycw5); PGP(16:1(9Z)/15:0cycw5); PS(16:0/16:0); Palmityl-CoA; Phosphate; Pyrophosphate; Water; a holo-[acyl-carrier protein]

## References
PMID 17038190, PMID 28767643, PMID 8654980, PMID 10984043, PMID 19047519

Pathway: Phospholipid Biosynthesis CL(16:0/16:0/16:1(9Z)/15:0cycw5) (SMP0121588, PW122896)